Pentose phosphate pathway in Alicyclobacillus acidocaldarius (strain Tc-4-1)
Subsystem of Path2Models BMID000000140849, a genome-scale metabolic model of Alicyclobacillus acidocaldarius (strain Tc-4-1). It holds 22 reactions and 18 genes.
The model assigns no subsystems; reactions are grouped by the KEGG pathway of their KEGG reaction, so a group may be only a fragment of its pathway. Arrows are two-way because the pipeline did not curate directions.

- D-fructofuranose 1,6-bisphosphate(4-) ⇌ D-glyceraldehyde 3-phosphate + glycerone phosphate in the intracellular. D-fructose-1,6-bisphosphate D-glyceraldehyde-3-phosphate-lyase (glycerone-phosphate-forming) (EC 4.1.2.13), encoded by TC41_2255.
- pyruvate + D-glyceraldehyde 3-phosphate ⇌ 2-dehydro-3-deoxy-6-phosphonato-D-gluconate(3-) in the intracellular. 2-dehydro-3-deoxy-D-gluconate-6-phosphate D-glyceraldehyde-3-phosphate-lyase (EC 4.1.2.-, 4.1.2.14), encoded by TC41_2571.
- H(+) + 2-dehydro-3-deoxy-6-phosphonato-D-gluconate(3-) + ADP ⇌ ATP + 2-dehydro-3-deoxy-D-gluconate in the intracellular. ATP:2-dehydro-3-deoxy-D-gluconate 6-phosphotransferase (EC 2.7.1.45), encoded by TC41_2572.
- sedoheptulose 7-phosphate(2-) + D-glyceraldehyde 3-phosphate ⇌ D-xylulose 5-phosphate(2-) + D-ribose 5-phosphate in the intracellular. Sedoheptulose-7-phosphate:D-glyceraldehyde-3-phosphate glycolaldehyde transferase (EC 2.2.1.1), encoded by TC41_0953.
- H(+) + AMP + 5-phosphoribosyl diphosphate ⇌ ATP + D-ribose 5-phosphate in the intracellular. ATP:D-ribose-5-phosphate diphosphotransferase (EC 2.7.6.1), encoded by TC41_0246.
- alpha-D-ribose 1-phosphate(2-) ⇌ D-ribose 5-phosphate in the intracellular. D-Ribose 1,5-phosphomutase (EC 5.4.2.2, 5.4.2.7), encoded by TC41_1648 or TC41_2872.
- H(+) + ADP + D-ribose 5-phosphate ⇌ ATP + beta-D-ribose in the intracellular. ATP:D-ribose 5-phosphotransferase (EC 2.7.1.15), encoded by TC41_0388.
- D-ribulose 5-phosphate(2-) ⇌ D-ribose 5-phosphate in the intracellular. D-ribose-5-phosphate aldose-ketose-isomerase (EC 5.3.1.20, 5.3.1.6), encoded by TC41_1980.
- D-xylulose 5-phosphate(2-) + D-erythrose 4-phosphate(2-) ⇌ D-glyceraldehyde 3-phosphate + beta-D-fructofuranose 6-phosphate(2-) in the intracellular. D-Fructose 6-phosphate:D-glyceraldehyde-3-phosphate glycolaldehyde transferase (EC 2.2.1.1), encoded by TC41_0953.
- D-erythrose 4-phosphate(2-) + beta-D-fructofuranose 6-phosphate(2-) ⇌ sedoheptulose 7-phosphate(2-) + D-glyceraldehyde 3-phosphate in the intracellular. sedoheptulose-7-phosphate:D-glyceraldehyde-3-phosphate glyceronetransferase (EC 2.2.1.2), encoded by TC41_3122.
- H(+) + D-fructofuranose 1,6-bisphosphate(4-) + ADP ⇌ ATP + beta-D-fructofuranose 6-phosphate(2-) in the intracellular. ATP:D-fructose-6-phosphate 1-phosphotransferase (EC 2.7.1.11), encoded by TC41_2256 or TC41_1504.
- H2O + D-fructofuranose 1,6-bisphosphate(4-) ⇌ beta-D-fructofuranose 6-phosphate(2-) + phosphate in the intracellular. D-Fructose-1,6-bisphosphate 1-phosphohydrolase (EC 3.1.3.11), encoded by TC41_1504 or TC41_2256.
- beta-D-fructofuranose 6-phosphate(2-) ⇌ alpha-D-glucose 6-phosphate(2-) in the intracellular. alpha-D-Glucose 6-phosphate ketol-isomerase (EC 5.3.1.9), encoded by TC41_0105.
- alpha-D-glucose 6-phosphate(2-) ⇌ beta-D-glucose 6-phosphate(2-) in the intracellular. alpha-D-Glucose 6-phosphate ketol-isomerase (EC 5.1.3.15, 5.3.1.9), encoded by TC41_0105.
- H(+) + 6-O-phosphono-D-glucono-1,5-lactone + NADPH ⇌ NADP(+) + beta-D-glucose 6-phosphate(2-) in the intracellular. D-glucose-6-phosphate:NADP+ 1-oxidoreductase (EC 1.1.1.49), encoded by TC41_2843.
- CO(2) + D-ribulose 5-phosphate(2-) + NADPH ⇌ 6-phosphonatooxy-D-gluconate + NADP(+) in the intracellular. 6-phospho-D-gluconate:NADP+ 2-oxidoreductase (decarboxylating) (EC 1.1.1.-, 1.1.1.44), encoded by TC41_1097 or TC41_3181.
- H(+) + 6-phosphonatooxy-D-gluconate + ADP ⇌ ATP + D-gluconate in the intracellular. ATP:D-Gluconate 6-phosphotransferase (EC 2.7.1.12), encoded by TC41_3154.
- H(+) + 2-dehydro-D-gluconate + NADPH ⇌ D-gluconate + NADP(+) in the intracellular. D-gluconate:NADP+ 2-oxidoreductase (EC 1.1.1.215), encoded by TC41_2272.
- H(+) + D-gluconate + FAD ⇌ H(+) + FADH2 + 2-dehydro-D-gluconate in the intracellular. D-Gluconate:(acceptor) 2-oxidoreductase (EC 1.1.99.3), encoded by TC41_2272.
- H(+) + AMP + D-fructofuranose 1,6-bisphosphate(4-) ⇌ ADP + beta-D-fructofuranose 6-phosphate(2-) in the intracellular. ADP:D-fructose-6-phosphate 1-phosphotransferase (EC 2.7.1.146), encoded by TC41_1504 or TC41_2256.
- 2-deoxy-alpha-D-ribose 1-phosphate(2-) ⇌ 2-deoxy-D-ribofuranose 5-phosphate(2-) in the intracellular. 2-deoxy-D-ribose 1-phosphate 1,5-phosphomutase (EC 5.4.2.7), encoded by TC41_1648.
- H(+) + 2-deoxy-D-ribofuranose 5-phosphate(2-) + ADP ⇌ ATP + Deoxyribose in the intracellular. R02750 (EC 2.7.1.15), encoded by TC41_0388.